# Nitrogen cycle - Azoarcus sp. KH32C
KEGG pathway aza01310
Organism: Azoarcus sp. KH32C (Prokaryotes > Bacteria > Betaproteobacteria > Azoarcus)
Projected from a reference pathway through KEGG orthologs, so not all of it need apply to this organism.
Class: Pathway map

[Denitrification, nitrate => nitrogen (module M00529, complete in this genome)]
1) Nitrate => Nitrite. Nitrite + Acceptor + H2O <=> Nitrate + Reduced acceptor (R00798, EC 1.7.99.-). Catalysed by assimilatory nitrate reductase catalytic subunit: nasA (AZKH_0839); nitrate reductase (cytochrome): napA (AZKH_0305); nitrate reductase (cytochrome), electron transfer subunit: napB (AZKH_0308).
Alternative to step 1: Nitrate => Nitrite. 2 Ferrocytochrome + Nitrate <=> 2 Ferricytochrome + Nitrite + H2O (R03071, EC 1.9.6.1). Catalysed by nitrate reductase (cytochrome): napA.
2) Nitrite => Nitric oxide. Nitric oxide + H2O + Ferricytochrome c <=> Nitrite + Ferrocytochrome c + H+ (R00783, EC 1.7.2.1). Catalysed by nitrite reductase (NO-forming): nirK_aniA (AZKH_p0630); nitrite reductase (NO-forming) / hydroxylamine reductase: nirS (AZKH_3548). Alternatively: Nitric oxide + H2O + Oxidized azurin <=> Nitrite + Reduced azurin + H+ (R00785, EC 1.7.2.1). Catalysed by nitrite reductase (NO-forming): nirK_aniA; nitrite reductase (NO-forming) / hydroxylamine reductase: nirS.
3) Nitric oxide => Nitrous oxide. 2 Nitric oxide + 2 Ferrocytochrome c + 2 H+ <=> Nitrous oxide + 2 Ferricytochrome c + H2O (R00294, EC 1.7.2.5). Catalysed by nitric oxide reductase subunit C: norC (AZKH_1714); nitric oxide reductase subunit B: norB (AZKH_1713).
4) Nitrous oxide => Nitrogen. Nitrogen + 2 Ferricytochrome c + H2O <=> Nitrous oxide + 2 Ferrocytochrome c + 2 H+ (R02804, EC 1.7.2.4). Catalysed by nitrous-oxide reductase: nosZ (AZKH_2415).

[Further reactions]
Nitrogen => Ammonia. 16 ATP + Nitrogen + 8 Reduced ferredoxin + 8 H+ + 16 H2O <=> 16 Orthophosphate + 16 ADP + 8 Oxidized ferredoxin + 2 Ammonia + Hydrogen (R05185, EC 1.18.6.1). Catalysed by nitrogenase molybdenum-iron protein alpha chain: nifD (AZKH_0790), nifD (AZKH_4079); nitrogenase iron protein NifH: nifH (AZKH_0791), nifH (AZKH_4078); nitrogenase molybdenum-iron protein beta chain: nifK (AZKH_0789), nifK (AZKH_4080).
Nitrite => Ammonia. Ammonia + 3 NAD+ + 2 H2O <=> Nitrite + 3 NADH + 3 H+ (R00787, EC 1.7.1.4). Catalysed by nitrite reductase [NAD(P)H] small subunit: nirD (AZKH_0836); nitrite reductase [NAD(P)H] large subunit: nirB (AZKH_0835).

[Modules complete in this genome]
Denitrification, nitrate => nitrogen (M00529)
Assimilatory nitrate reduction, nitrate => ammonia (M00531)
Nitrogen fixation, nitrogen => ammonia (M00175)
